bile acids deconjugation in an organism or community that the file does not name
Subsystem of GCF_000203855.3_ASM20385v3_genomic (zimmmermann-kogadeeva-group/GEMsembler), a genome-scale metabolic model of an organism or community that the file does not name. It holds 6 reactions and 1 gene.

reaction | equation | compartment | EC | gene rule | PMID
Taurocholate amidohydrolase | H2O + Taurocholate → Taurine + Cholate | extracellular space | 3.5.1.74 | NC_004567.2_3155486_3154515 | -
Glycochenodeoxycholate amidohydrolase | H2O + Glycochenodeoxycholate → Glycine + Chenodiol | extracellular space | 3.5.1.24 | NC_004567.2_3155486_3154515 | -
chenodeoxycholoyltaurine amidohydrolase | H2O + Taurochenodeoxycholate → Taurine + Chenodiol | extracellular space | 3.5.1.74 | NC_004567.2_3155486_3154515 | -
Glycodeoxycholate amidohydrolase | H2O + Glycodeoxycholate ⇌ Glycine + Deoxycholate | cytosol | 3.5.1.24 | NC_004567.2_3155486_3154515 | -
Taurodeoxycholate amidohydrolase | H2O + Taurodeoxycholate ⇌ Taurine + Deoxycholate | cytosol | 3.5.1.24 | NC_004567.2_3155486_3154515 | -
Glycocholate amidohydrolase | H2O + Glycocholate → Cholate + Glycine | extracellular space | 3.5.1.24 | NC_004567.2_3155486_3154515 | -